A KEGG organism pathway
Organism: Salmonella enterica subsp. enterica serovar Cubana (Prokaryotes > Bacteria > Enterobacteria > Salmonella)
Projected from a reference pathway through KEGG orthologs, so not all of it need apply to this organism.

Genes:
- CFSAN002050_13660: endonuclease IV [K10773; EC 3.2.2.-, 4.2.99.18]
- CFSAN002050_19915: uracil-DNA glycosylase [K03648; EC 3.2.2.27]
- CFSAN002050_21905: adenine DNA glycosylase [K03575; EC 3.2.2.31]
- CFSAN002050_01550: 5-hydroxymethyluracil DNA glycosylase [K10563; EC 3.2.2.23, 4.2.99.18]
- CFSAN002050_10195: endoribonuclease SymE [K05522; EC 3.2.2.-, 4.2.99.18]
- CFSAN002050_17555: 3-methyl-adenine DNA glycosylase [K01247; EC 3.2.2.21]
- CFSAN002050_25180: DNA-3-methyladenine glycosylase [K01246; EC 3.2.2.20]
- CFSAN002050_23050: DNA glycosylase [K03649; EC 3.2.2.28]
- CFSAN002050_12910: exonuclease III [K01142; EC 3.1.11.2]
- CFSAN002050_18020: endonuclease V [K01151; EC 3.1.21.2]
- CFSAN002050_02875: DNA polymerase I [K02335; EC 2.7.7.7]
- CFSAN002050_21560: ssDNA exonuclease RecJ [K07462; EC 3.1.-.-]
- CFSAN002050_01615: DNA ligase [K01972; EC 6.5.1.2]
- ligA (CFSAN002050_19075): NAD-dependent DNA ligase LigA [K01972; EC 6.5.1.2]

The pathway described above: Base excision repair - Salmonella enterica subsp. enterica serovar Cubana
KEGG pathway seec03410
Class: Genetic Information Processing > Replication and repair
